Citrate cycle (TCA cycle) - Herbaspirillum seropedicae Z67
KEGG pathway hsz00020
Organism: Herbaspirillum seropedicae Z67 (Prokaryotes > Bacteria > Betaproteobacteria > Herbaspirillum)
The steps and any description are KEGG's general ones. This genome's genes are matched to them by orthology.
Class: Metabolism > Carbohydrate metabolism

Citrate cycle (TCA cycle, Krebs cycle) (module M00009, complete in this genome)
1. Acetyl-CoA + Oxaloacetate <=> Citrate. Citrate + CoA <=> Acetyl-CoA + H2O + Oxaloacetate (R00351, EC 2.3.3.1). Catalysed by citrate synthase: ACP92_06375, gltA (ACP92_14885).
2. Citrate <=> Isocitrate. Citrate <=> cis-Aconitate + H2O (R01325, EC 4.2.1.3). Catalysed by aconitate hydratase: acnA (ACP92_14935). Then: Isocitrate <=> cis-Aconitate + H2O (R01900, EC 4.2.1.3). Catalysed by aconitate hydratase: acnA. Alternatively: Citrate <=> Isocitrate (R01324, EC 4.2.1.3). Catalysed by aconitate hydratase: acnA.
3. Isocitrate => 2-Oxoglutarate. Isocitrate + NADP+ <=> Oxalosuccinate + NADPH + H+ (R01899, EC 1.1.1.42). Catalysed by isocitrate dehydrogenase: ACP92_07005, ACP92_12565. Then: Oxalosuccinate <=> 2-Oxoglutarate + CO2 (R00268, EC 1.1.1.42). Catalysed by isocitrate dehydrogenase: ACP92_07005, ACP92_12565. Alternatively: Isocitrate + NADP+ <=> 2-Oxoglutarate + CO2 + NADPH + H+ (R00267, EC 1.1.1.42). Catalysed by isocitrate dehydrogenase: ACP92_07005, ACP92_12565.
4. 2-Oxoglutarate + Enzyme N6-(lipoyl)lysine => [Dihydrolipoyllysine-residue succinyltransferase] S-succinyldihydrolipoyllysine. 2-Oxoglutarate + Thiamin diphosphate <=> 3-Carboxy-1-hydroxypropyl-ThPP + CO2 (R00621, EC 1.2.4.2). Catalysed by 2-oxoglutarate dehydrogenase E1 component: sucA (ACP92_14880). Then: 3-Carboxy-1-hydroxypropyl-ThPP + Enzyme N6-(lipoyl)lysine <=> [Dihydrolipoyllysine-residue succinyltransferase] S-succinyldihydrolipoyllysine + Thiamin diphosphate (R03316, EC 1.2.4.2). Catalysed by 2-oxoglutarate dehydrogenase E1 component: sucA. Alternatively: 2-Oxoglutarate + Enzyme N6-(lipoyl)lysine <=> [Dihydrolipoyllysine-residue succinyltransferase] S-succinyldihydrolipoyllysine + CO2 (R01700, EC 1.2.4.2). Catalysed by 2-oxoglutarate dehydrogenase E1 component: sucA.
5. [Dihydrolipoyllysine-residue succinyltransferase] S-succinyldihydrolipoyllysine <=> Succinyl-CoA + Enzyme N6-(dihydrolipoyl)lysine. Succinyl-CoA + Enzyme N6-(dihydrolipoyl)lysine <=> CoA + [Dihydrolipoyllysine-residue succinyltransferase] S-succinyldihydrolipoyllysine (R02570, EC 2.3.1.61). Catalysed by 2-oxoglutarate dehydrogenase E2 component (dihydrolipoamide succinyltransferase): ACP92_14875.
6. Enzyme N6-(dihydrolipoyl)lysine <=> Enzyme N6-(lipoyl)lysine. Enzyme N6-(dihydrolipoyl)lysine + NAD+ <=> Enzyme N6-(lipoyl)lysine + NADH + H+ (R07618, EC 1.8.1.4). Catalysed by dihydrolipoyl dehydrogenase: ACP92_07305, ACP92_14870.
7. Succinyl-CoA <=> Succinate. ATP + Succinate + CoA <=> ADP + Orthophosphate + Succinyl-CoA (R00405, EC 6.2.1.5). Catalysed by succinyl-CoA synthetase alpha subunit: ACP92_03285; succinyl-CoA synthetase beta subunit: sucC (ACP92_03280). Alternatively: Succinyl-CoA + Acetate <=> Acetyl-CoA + Succinate (R10343, EC 2.8.3.18). Catalysed by succinyl-CoA:acetate CoA-transferase: ACP92_00195.
8. Succinate <=> Fumarate. Quinone + Succinate <=> Hydroquinone + Fumarate (R02164, EC 1.3.5.1). Catalysed by succinate dehydrogenase flavoprotein subunit: ACP92_14900; succinate dehydrogenase iron-sulfur subunit: sdhB (ACP92_14895); succinate dehydrogenase cytochrome b subunit: ACP92_14910; succinate dehydrogenase membrane anchor subunit: ACP92_14905.
9. Fumarate <=> (S)-Malate. (S)-Malate <=> Fumarate + H2O (R01082, EC 4.2.1.2). Catalysed by fumarate hydratase, class I: ACP92_07750; fumarate hydratase, class II: ACP92_07600.
10. (S)-Malate => Oxaloacetate. (S)-Malate + NAD+ <=> Oxaloacetate + NADH + H+ (R00342, EC 1.1.1.37). Catalysed by malate dehydrogenase: ACP92_14920. Alternatively: (S)-Malate + Quinone <=> Oxaloacetate + Hydroquinone (R00361, EC 1.1.5.4). Catalysed by malate dehydrogenase (quinone): ACP92_21105.

Pyruvate oxidation, pyruvate => acetyl-CoA (module M00307, complete in this genome)
1. Pyruvate + Thiamin diphosphate => 2-(alpha-Hydroxyethyl)thiamine diphosphate. Pyruvate + Thiamin diphosphate <=> 2-(alpha-Hydroxyethyl)thiamine diphosphate + CO2 (R00014, EC 1.2.4.1). Catalysed by pyruvate dehydrogenase E1 component: aceE (ACP92_07295), ACP92_19860.
2. 2-(alpha-Hydroxyethyl)thiamine diphosphate + Enzyme N6-(lipoyl)lysine <=> [Dihydrolipoyllysine-residue acetyltransferase] S-acetyldihydrolipoyllysine + Thiamin diphosphate (R03270, EC 1.2.4.1). Catalysed by pyruvate dehydrogenase E1 component: aceE, ACP92_19860.
3. [Dihydrolipoyllysine-residue acetyltransferase] S-acetyldihydrolipoyllysine <=> Acetyl-CoA + Enzyme N6-(dihydrolipoyl)lysine. Acetyl-CoA + Enzyme N6-(dihydrolipoyl)lysine <=> CoA + [Dihydrolipoyllysine-residue acetyltransferase] S-acetyldihydrolipoyllysine (R02569, EC 2.3.1.12). Catalysed by pyruvate dehydrogenase E2 component (dihydrolipoyllysine-residue acetyltransferase): ACP92_07300.
  Alternative to steps 1-3: Pyruvate => Acetyl-CoA. Pyruvate + CoA + NAD+ <=> Acetyl-CoA + CO2 + NADH + H+ (R00209, EC 1.2.1.104). Catalysed by pyruvate dehydrogenase E1 component: aceE, ACP92_19860; dihydrolipoyl dehydrogenase: ACP92_07305, ACP92_14870; pyruvate dehydrogenase E2 component (dihydrolipoyllysine-residue acetyltransferase): ACP92_07300.
4. Enzyme N6-(dihydrolipoyl)lysine <=> Enzyme N6-(lipoyl)lysine. Reaction R07618 (ACP92_07305, ACP92_14870), as in step 6 of module M00009.

Further reactions
  Oxaloacetate => Phosphoenolpyruvate. GTP + Oxaloacetate <=> GDP + Phosphoenolpyruvate + CO2 (R00431, EC 4.1.1.32). Catalysed by phosphoenolpyruvate carboxykinase (GTP): ACP92_21530.
  Oxaloacetate => Phosphoenolpyruvate. ITP + Oxaloacetate <=> IDP + Phosphoenolpyruvate + CO2 (R00726, EC 4.1.1.32). Catalysed by phosphoenolpyruvate carboxykinase (GTP): ACP92_21530.

Modules complete in this genome
  Citrate cycle, first carbon oxidation, oxaloacetate => 2-oxoglutarate (M00010)
  Citrate cycle, second carbon oxidation, 2-oxoglutarate => oxaloacetate (M00011)
  Gluconeogenesis, oxaloacetate => fructose-6P (M00003)
  Citrate cycle (TCA cycle, Krebs cycle) (M00009)
  Pyruvate oxidation, pyruvate => acetyl-CoA (M00307)
  Methylcitrate cycle (M00982)
